One subsystem of AGORA2 Staphylococcus aureus subsp aureus NCTC 8325, a genome-scale metabolic model of Staphylococcus aureus subsp aureus NCTC 8325, version 2.01: 8 reactions and 9 genes.

1. L-alanine dehydrogenase, EC 1.4.1.1
   L-alanine + H2O + NAD+ -> H+ + NADH + Ammonium + Pyruvate  (cytosol)
   Genes: 93061.5.1324.peg or 93061.5.1657.peg

2. Alanine Racemase, EC 5.1.1.1
   L-alanine <-> D-alanine  (cytosol)
   Genes: 93061.5.2089.peg
   Rhea 20252; KEGG R00401; MetaNetX MNXR95693

3. D-alanine--D-alanine ligase (EC 6.3.2.4)
   2 D-alanine + ATP -> ADP + D-Alanyl-D-alanine + H+ + phosphate  (cytosol)
   MetaNetX MNXR614

4. Argininosuccinate Lyase, EC 4.3.2.1
   N(omega)-(L-Arginino)succinate <-> L-arginine + Fumarate  (cytosol)
   Genes: 93061.5.1929_25.peg or 93061.5.819_26.peg
   Rhea 24023; KEGG R01086; MetaNetX MNXR95948

5. Argininosuccinate Synthase, EC 6.3.4.5
   L-aspartate + ATP + L-citrulline -> AMP + N(omega)-(L-Arginino)succinate + H+ + Diphosphate  (cytosol)
   Genes: 93061.5.820_23.peg
   Rhea 10935; KEGG R01954; MetaNetX MNXR95949

6. Asparagine Synthase (Glutamine-Hydrolysing), EC 6.3.5.4
   L-aspartate + ATP + L-glutamine + H2O -> AMP + L-asparagine + L-glutamate + H+ + Diphosphate  (cytosol)
   Rhea 12231; KEGG R00578; MetaNetX MNXR96059

7. L-Asparagine Amidohydrolase / Cyanoamino Acid Metabolism / Nitrogen Metabolism Ec:3.5.1.1 Ec:3.5.1.38
   L-asparagine + H2O -> L-aspartate + Ammonium  (cytosol)
   Genes: 93061.5.1364_15.peg
   MetaNetX MNXR81754

8. Aspartate Transaminase, EC 2.6.1.1
   2-Oxoglutarate + L-aspartate <-> L-glutamate + Oxaloacetate  (cytosol)
   Genes: 93061.5.1959.peg or 93061.5.56.peg
   Rhea 21827; KEGG R00355; MetaNetX MNXR96079

Subsystem: Alanine and aspartate metabolism